Organism: Bos taurus
Category: Metabolic

Summary
A triglyceride (TG, triacylglycerol, TAG, or triacylglyceride) is an ester derived from glycerol and three fatty acids. Triglycerides are the main constituents of body fat in humans and other animals, as well as vegetable fat. They are also present in the blood to enable the bidirectional transference of adipose fat and blood glucose from the liver, and are a major component of human skin oils (Wikipedia). De novo biosynthesis of triglycerides is also known as the phosphatidic acid pathway, and it is mainly associated with the liver and adipose tissue. All membrane-localized enzymes are coloured dark green in the image. First, dihydroxyacetone phosphate (or glycerone phosphate) from glycolysis is used by the cytosolic enzyme glycerol-3-phosphate dehydrogenase [NAD(+)] to synthesize sn-glycerol 3-phosphate. Second, the mitochondrial outer membrane enzyme glycerol-3-phosphate acyltransferase esterifies an acyl-group to the sn-1 position of sn-glycerol 3-phosphate to form 1-acyl-sn-glycerol 3-phosphate (lysophosphatidic acid or LPA). The next three steps are localized to the endoplasmic reticulum membrane. The enzyme 1-acyl-sn-glycerol-3-phosphate acyltransferase converts LPA into phosphatidic acid (1,2-diacyl-sn-glycerol 3-phosphate) by esterifying an acyl-group to the sn-2 position of the glycerol backbone. Next, magnesium-dependent phosphatidate phosphatase catalyzes the conversion of phosphatidic acid into diacylglycerol. Last, the enzyme diacylglycerol O-acyltransferase synthesizes triacylglycerol from diacylglycerol and a fatty acyl-CoA.

Proteins
Glycerol-3-phosphate dehydrogenase [NAD(+)], cytoplasmic (GPD1, Q5EA88); Dihydroxyacetone phosphate acyltransferase (GNPAT, A4IF87); Lipin 1 (LPIN1, E1BPE8); Diacylglycerol O-acyltransferase 1 (DGAT1, Q8MK44); 1-acyl-sn-glycerol-3-phosphate acyltransferase alpha (AGPAT1, Q95JH2)

Metabolites
Anteisopentacosanoyl-CoA; Coenzyme A; DG(a-25:0/13:0/0:0); Dihydroxyacetone phosphate; Glycerol 3-phosphate; Hydrogen Ion; Isoheneicosanoyl-CoA; LPA(a-25:0/0:0); NAD; NADH; PA(a-25:0/13:0); Phosphate; TG(a-25:0/13:0/i-21:0); Tridecanoyl-CoA; Water

Reactions and transport
1. NADH + Dihydroxyacetone phosphate + Hydrogen Ion => NAD + Glycerol 3-phosphate; enzyme: Glycerol-3-phosphate dehydrogenase [NAD(+)], cytoplasmic (GPD1)
2. Anteisopentacosanoyl-CoA + Glycerol 3-phosphate => Coenzyme A + LPA(a-25:0/0:0); enzyme: Dihydroxyacetone phosphate acyltransferase (GNPAT)
3. Transport: LPA(a-25:0/0:0) [Mitochondrial Outer Membrane] => LPA(a-25:0/0:0) [Endoplasmic Reticulum Membrane]
4. LPA(a-25:0/0:0) + Tridecanoyl-CoA => Coenzyme A + PA(a-25:0/13:0); enzyme: 1-acyl-sn-glycerol-3-phosphate acyltransferase alpha (AGPAT1)
5. PA(a-25:0/13:0) + Water => DG(a-25:0/13:0/0:0) + Phosphate; enzyme: Lipin 1 (LPIN1)
6. Isoheneicosanoyl-CoA + DG(a-25:0/13:0/0:0) => Coenzyme A + TG(a-25:0/13:0/i-21:0); enzyme: Diacylglycerol O-acyltransferase 1 (DGAT1)

Linked pathways
Glycolysis via Dihydroxyacetone phosphate

Pathway: De Novo Triacylglycerol Biosynthesis TG(a-25:0/13:0/i-21:0) (SMP0110707, PW111750)